One subsystem of Path2Models BMID000000141472, a genome-scale metabolic model of Listeria monocytogenes serotype 4a (strain HCC23): 11 reactions and 23 genes.
The model assigns no subsystems; reactions are grouped by the KEGG pathway of their KEGG reaction, so a group may be only a fragment of its pathway. Arrows are two-way because the pipeline did not curate directions.

reaction | equation | compartment | EC | gene rule | PMID
1-(5-phospho-D-ribosyl)-ATP:diphosphate phospho-alpha-D-ribosyl-transferase | ATP + 5-phosphoribosyl diphosphate <-> diphosphate(3-) + 1-(5-phospho-D-ribosyl)-ATP | intracellular | 2.4.2.17 | LMHCC_2062 or LMHCC_2063 or MetaCyc_GIW4_2096_MONOMER or MetaCyc_GIW4_2097_MONOMER | -
Phosphoribosyl-ATP pyrophosphohydrolase | H(+) + diphosphate(3-) + 1-(5-phosphoribosyl)-5'-AMP <-> 1-(5-phospho-D-ribosyl)-ATP + H2O | intracellular | 3.6.1.31 | LMHCC_2070 or MetaCyc_GIW4_2104_MONOMER | -
5-Amino-2-oxopentanoate:2-oxoglutarate aminotransferase | 3-(imidazol-4-yl)-2-oxopropyl phosphate(2-) + L-glutamate <-> L-histidinol phosphate(1-) + 2-oxoglutarate | intracellular | 2.6.1.9 | LMHCC_0631 or MetaCyc_GIW4_647_MONOMER | -
L-Histidinol-phosphate phosphohydrolase | L-histidinol(1+) + phosphate <-> L-histidinol phosphate(1-) + H2O | intracellular | 3.1.3.15 | LMHCC_2060 or MetaCyc_GIW4_2095_MONOMER | -
D-erythro-1-(Imidazol-4-yl)glycerol 3-phosphate hydro-lyase | 3-(imidazol-4-yl)-2-oxopropyl phosphate(2-) + H2O <-> D-erythro-1-(imidazol-4-yl)glycerol 3-phosphate(2-) | intracellular | 4.2.1.19 | LMHCC_2065 or MetaCyc_GIW4_2099_MONOMER | -
R04558 | H(+) + D-erythro-1-(imidazol-4-yl)glycerol 3-phosphate(2-) + 5-amino-1-(5-phospho-D-ribosyl)imidazole-4-carboxamide(2-) + L-glutamate <-> 5-[(5-phospho-1-deoxy-D-ribulos-1-ylimino)methylamino]-1-(5-phospho-D-ribosyl)imidazole-4-carboxamide + L-glutamine zwitterion | intracellular | 2.4.2.-, 4.1.3.- | LMHCC_2068 or LMHCC_2066 or MetaCyc_GIW4_2100_MONOMER or MetaCyc_GIW4_2102_MONOMER | -
N-(5'-Phospho-D-ribosylformimino)-5-amino-1- (5''-phospho-D-ribosyl)-4-imidazolecarboxamide ketol-isomerase | 1-(5-phospho-D-ribosyl)-5-[(5-phospho-D-ribosylamino)methylideneamino]imidazole-4-carboxamide(4-) <-> 5-[(5-phospho-1-deoxy-D-ribulos-1-ylimino)methylamino]-1-(5-phospho-D-ribosyl)imidazole-4-carboxamide | intracellular | 5.3.1.16 | LMHCC_2067 or MetaCyc_GIW4_2101_MONOMER | -
1-(5-phospho-D-ribosyl)-AMP 1,6-hydrolase | 1-(5-phospho-D-ribosyl)-5-[(5-phospho-D-ribosylamino)methylideneamino]imidazole-4-carboxamide(4-) <-> 1-(5-phosphoribosyl)-5'-AMP + H2O | intracellular | 3.5.4.19 | LMHCC_2069 or MetaCyc_GIW4_2103_MONOMER | -
S-adenosyl-L-methionine:L-histidine N-methyltransferase | H(+) + S-adenosyl-L-homocysteine + N(pros)-methyl-L-histidine <-> L-histidine zwitterion + S-adenosyl-L-methionine | intracellular | 2.1.1.- | LMHCC_0860 | -
L-histidinal:NAD+ oxidoreductase | H2O + L-histidinal + NAD(+) <-> 2 H(+) + NADH(2-) + L-histidine zwitterion | intracellular | 1.1.1.23 | LMHCC_2064 or MetaCyc_GIW4_2098_MONOMER | -
L-Histidinol:NAD+ oxidoreductase | H(+) + NADH(2-) + L-histidinal <-> L-histidinol(1+) + NAD(+) | intracellular | 1.1.1.23 | LMHCC_2064 or MetaCyc_GIW4_2098_MONOMER | -

Genes: LMHCC_2062, LMHCC_2063, MetaCyc_GIW4_2096_MONOMER, MetaCyc_GIW4_2097_MONOMER, LMHCC_2064, MetaCyc_GIW4_2098_MONOMER, LMHCC_2060, MetaCyc_GIW4_2095_MONOMER, LMHCC_0631, MetaCyc_GIW4_647_MONOMER, LMHCC_2065, MetaCyc_GIW4_2099_MONOMER, LMHCC_2067, MetaCyc_GIW4_2101_MONOMER, LMHCC_2069, MetaCyc_GIW4_2103_MONOMER, LMHCC_2070, MetaCyc_GIW4_2104_MONOMER, LMHCC_2068, LMHCC_2066, MetaCyc_GIW4_2100_MONOMER, MetaCyc_GIW4_2102_MONOMER, LMHCC_0860

Subsystem: Histidine metabolism